AGORA2 Enterococcus faecium EnGen0319: Urea cycle
Organism: Enterococcus faecium EnGen0319
5 reactions and 9 genes.

1. L-Glutamate 5-Semialdehyde Dehydratase (Spontaneous)
   L-Glutamate 5-semialdehyde -> 1-Pyrroline-5-carboxylate + H2O + H+  (cytosol)
   Rhea 28237; KEGG R03314; MetaNetX MNXR99897

2. Glycine Amidinotransferase, Cytosolic, EC 2.1.4.1
   L-arginine + Glycine <-> guanidinoacetic acid + Ornithine  (cytosol)
   Genes: UKK_RS16280 or E6A31_RS07135 [WP_002311093.1]
   MetaNetX MNXR100312

3. ornithine carbamoyltransferase, EC 2.1.3.3
   Carbamoyl phosphate + Ornithine <-> L-citrulline + H+ + phosphate  (cytosol)
   Genes: 1158649.3.1999_21.peg
   MetaNetX MNXR51003

4. L Citrulline N5 carbamoyldihydrolase
   L-citrulline + H2O + 2 H+ -> CO2 + Ammonium + Ornithine  (cytosol)
   Genes: WP_002303934.1 or UKK_RS15030 or bsh [WP_002301623.1] or UKK_RS15385

5. Ornithine Decarboxylase, EC 4.1.1.17
   H+ + Ornithine -> CO2 + Putrescine  (cytosol)
   Genes: lysA [WP_002286883.1] or UKK_RS06280
   Rhea 22967; KEGG R00670; MetaNetX MNXR102209